One subsystem of 116085.174 (emmamglass/ProbioticsAndWomensHealth), a genome-scale metabolic model of Pseudocoprococcus catus: 6 reactions and 7 genes.
The model file names no subsystems; reactions are grouped by the subsystem or pathway that their identifiers have in BiGG, VMH, KEGG or MetaCyc, so a group may be only a fragment of its pathway.
Identifiers like pam:PANA_1376 are KEGG genes, often of other species, which seem to stand in for this genome's matching genes.

reaction | equation | compartment | EC | gene rule | PMID
alkanesulfonate, reduced-FMN:oxygen oxidoreductase | Alkanesulfonate + O2 + FMNH2 <=> Sulfite + H2O + FMN + RCHO | cytosol | 1.14.14.5 | pam:PANA_1376 | -
thiosulfate:cyanide sulfurtranserase | HCN + H2S2O3 <=> Thiocyanate + H+ + Sulfite | cytosol | 2.8.1.1 | rho:RHOM_02925 | -
Phosphoadenylyl-Sulfate Reductase (Thioredoxin) | 3-phosphoadenylylsulfate + trdrd <=> Adenosine 3-5-bisphosphate + H+ + Sulfite + trdox | cytosol | 1.8.4.8 | lacy:A4V08_32320 | -
3'-Phospho-5'-Adenylyl Sulfate 3'-Phosphohydrolase | H2O + 3-phosphoadenylylsulfate => Phosphate + APS | cytosol | 3.1.3.7 | salq:SYNTR_0622 or cct:CC1_30010 or smf:Smon_0983 | -
dimethyl sulfide:menaquinone oxidoreductase | Methyl sulfide + H2O + mql7 <=> DMSO + Menaquinol | cytosol | 1.8.5.3 | dal:Dalk_4207 | -
L-Homocysteine Hydrogen-Sulfide-Lyase (Deaminating; 2-Oxobutanoate-Forming) | H2O + Homocysteine => NH3 + H+ + 2-Oxobutyrate + H2S | cytosol | 4.4.1.2 | - | -

Genes: pam:PANA_1376, salq:SYNTR_0622, cct:CC1_30010, smf:Smon_0983, rho:RHOM_02925, lacy:A4V08_32320, dal:Dalk_4207

Subsystem: Sulfur metabolism